Fructose and mannose metabolism in Enterococcus faecium TX1330
Subsystem of AGORA2 Enterococcus faecium TX1330, a genome-scale metabolic model of Enterococcus faecium TX1330, version 2.01. It holds 11 reactions and 11 genes.

- D-Fructose 1-phosphate <=> Dihydroxyacetone phosphate + D-Glyceraldehyde in the cytosol. D-Fructose 1-Phosphate D-Glyceraldehyde-3-Phosphate-Lyase (EC 4.1.2.13), encoded by 525279.3.peg.1345 or 525279.3.peg.2284.
- L-Rhamnulose 1-phosphate <=> Dihydroxyacetone phosphate + (S)-lactaldehyde in the cytosol. Rhamnulose-1-phosphate aldolase (EC 4.1.2.19), encoded by 525279.3.peg.1240.
- ATP + D-Mannose => ADP + H+ + D-Mannose 6-phosphate in the cytosol. Hexokinase (D-Mannose:ATP) (EC 2.7.1.1, 2.7.1.7), no gene assigned.
- D-Mannose 6-phosphate <=> D-Fructose 6-phosphate in the cytosol. Mannose-6-Phosphate Isomerase (EC 5.3.1.8), encoded by 525279.3.peg.2047.
- D-Fructose 6-phosphate + phosphate => Acetyl phosphate + D-Erythrose 4-phosphate + H2O in the cytosol. D-Fructose-6-phosphate D-erythrose-4-phosphate-lyase (EC 4.1.2.22), encoded by 525279.3.peg.460.
- D-Mannitol 1-phosphate + NAD+ <=> D-Fructose 6-phosphate + H+ + NADH in the cytosol. mannitol-1-phosphate 5-dehydrogenase (EC 1.1.1.17), encoded by 525279.3.peg.2039.
- NAD+ + D-Sorbitol 6-phosphate <=> D-Fructose 6-phosphate + H+ + NADH in the cytosol. sorbitol-6-phosphate dehydrogenase (EC 1.1.1.140), encoded by 525279.3.peg.2188.
- ATP + D-Fructose => ADP + D-Fructose 6-phosphate + H+ in the cytosol. Hexokinase (D-Fructose:ATP) (EC 2.7.1.1, 2.7.1.4), no gene assigned.
- H2O + mannotriose (beta-1,4) <=> D-Galactose + Melibiose in the cytosol. Alpha-galactosidase (EC 3.2.1.22), encoded by 525279.3.peg.1658 or 525279.3.peg.373.
- L-Rhamnose <=> L-Rhamnulose in the cytosol. L-rhamnose isomerase (EC 5.3.1.14), encoded by 525279.3.peg.1239.
- ATP + L-Rhamnulose => ADP + H+ + L-Rhamnulose 1-phosphate in the cytosol. rhamnulokinase (EC 2.7.1.5), encoded by 525279.3.peg.1238.